One subsystem of Model Exported from COBRA Toolbox (emilpaulitz/PCM), a genome-scale metabolic model of Arabidopsis thaliana: 5 reactions and 7 genes.

1. glycerol:NAD+ oxidoreductase, EC 1.1.1.21, 1.1.1.72
   NAD+ + Glycerol → NADH + H+, proton + D-Glyceraldehyde  (chloroplast)
   Genes: GRMZM2G059314_T07.CDS or GRMZM2G059314_T01.CDS or GRMZM2G059314_T05.CDS or GRMZM2G059314_T02.CDS
   Note: Evidence and GPR from Uniprot or BRENDA

2. UDP-sulfoquinovose synthase, EC 3.13.1.1
   UDP-Glucose + H+, proton + Sulfite → H2O, water + UDP-6-sulfoquinovose  (chloroplast)

3. D-glyceraldehyde:NAD+ oxidoreductase, EC 1.2.1.3
   H2O, water + NAD+ + D-Glyceraldehyde → NADH + 2 H+, proton + Glycerate  (chloroplast)
   Genes: ALDH3I1
   Note: Imported from aragem model, gpr from Uniprot

4. ATP:glycerol 3-phosphotransferase, EC 2.7.1.30
   Adenosine 5-triphosphate + Glycerol ⇌ Adenosine 5-diphosphate + H+, proton + sn-Glycerol 3-phosphate  (chloroplast)
   Genes: Potri.009G122300 or Potri.003G030900
   Note: Evidence and GPR from Uniprot or BRENDA

5. glycerol:NADP+ oxidoreductase, EC 1.1.1.2, 1.1.1.21, 1.1.1.372, 1.1.1.72
   NADP+ + Glycerol → NADPH + H+, proton + D-Glyceraldehyde  (chloroplast)
   Genes: GRMZM2G059314_T07.CDS or GRMZM2G059314_T01.CDS or GRMZM2G059314_T05.CDS or GRMZM2G059314_T02.CDS
   Note: Evidence and GPR from Uniprot or BRENDA

Subsystem: glycerolipid metabolism